Peptidoglycan biosynthesis in Blautia hansenii (metagenomic species pangenome msp_0171)
Subsystem of Gut microbiome atlas model msp_0171, a genome-scale metabolic model of Blautia hansenii (metagenomic species pangenome msp_0171). It holds 8 reactions.
The model file names no subsystems; reactions are grouped by the subsystem or pathway that their identifiers have in BiGG, VMH, KEGG or MetaCyc, so a group may be only a fragment of its pathway.

reaction | equation | compartment | EC | gene rule | PMID
rxn03140: UDP-N-acetylmuramoyl-L-alanyl-D-glutamyl-L-lysine:alanyl-D-alanine | ATP + Ala-Ala + UDP-N-acetylmuramoyl-L-alanyl-D-glutamyl-L-lysine => ADP + Phosphate + H+ + UDP-N-acetylmuramoyl-L-alanyl-D-glutamyl-L-lysyl-D-alanyl-D-alanine | cytosol | 6.3.2.10 | - | -
rxn03141: UDP-N-acetylmuramoyl-L-alanyl-D-glutamyl-L-lysine:alanyl-D-alanine | ATP + Ala-Ala + UDP-N-acetylmuramoyl-L-alanyl-gamma-D-glutamyl-L-lysine => ADP + Phosphate + H+ + UDPMurAc(oyl-L-Ala-D-gamma-Glu-L-Lys-D-Ala-D-Ala) | cytosol | 6.3.2.10 | - | -
rxn03903: UDPMurAc(oyl-L-Ala-D-gamma-Glu-L-Lys-D-Ala-D-Ala):undecaprenyl- | Undecaprenylphosphate + UDPMurAc(oyl-L-Ala-D-gamma-Glu-L-Lys-D-Ala-D-Ala) <=> UMP + MurAc(oyl-L-Ala-D-gamma-Glu-L-Lys-D-Ala-D-Ala)-diphospho- undecaprenol | cytosol | 2.7.8.13 | - | -
rxn03904: UDPMurAc(oyl-L-Ala-D-gamma-Glu-L-Lys-D-Ala-D-Ala):undecaprenyl- | Undecaprenylphosphate + UDP-N-acetylmuramoyl-L-alanyl-D-glutamyl-6-carboxy-L-lysyl-D-alanyl- D-alanine <=> UMP + Undecaprenyl-diphospho-N-acetylmuramoyl-L-alanyl-D-glutamyl-meso-2-6-diaminopimeloyl-D-alanyl-D-alanine | cytosol | 2.7.8.13 | - | -
rxn03408: UDP-N-acetylglucosamine-N-acetylmuramyl-(pentapeptide)pyrophosphoryl-undecaprenol N-acetylglucosamine transferase | UDP-N-acetylglucosamine + Undecaprenyl-diphospho-N-acetylmuramoyl-L-alanyl-D-glutamyl-meso-2-6-diaminopimeloyl-D-alanyl-D-alanine <=> UDP + Undecaprenyl-diphospho-N-acetylmuramoyl--N-acetylglucosamine-L-ala-D-glu-meso-2-6-diaminopimeloyl-D-ala-D-ala | cytosol | 2.4.1.227 | - | -
rxn03933: UDP-N-acetylglucosamine-N-acetylmuramyl-(pentapeptide)pyrophosphoryl-undecaprenol N-acetylglucosamine transferase | UDP-N-acetylglucosamine + MurAc(oyl-L-Ala-D-gamma-Glu-L-Lys-D-Ala-D-Ala)-diphospho- undecaprenol <=> UDP + Undecaprenyl-diphospho-N-acetylmuramoyl-(N-acetylglucosamine)-L-alanyl-gamma-D-glutamyl-L-lysyl-D-alanyl-D-alanine | cytosol | 2.4.1.227 | - | -
rxn03407: Undecaprenyl-diphospho-N-acetylmuramoyl-(N-acetylglucosamine)- | ATP + NH3 + Undecaprenyl-diphospho-N-acetylmuramoyl-(N-acetylglucosamine)-L-alanyl-gamma-D-glutamyl-L-lysyl-D-alanyl-D-alanine => ADP + Phosphate + H+ + Undecaprenyl-diphospho-N-acetylmuramoyl-(N-acetylglucosamine)-L-alanyl-D-isoglutaminyl-L-lysyl-D-alanyl-D-alanine | cytosol | 6.3.1.2 | - | -
rxn03901: Undecaprenyl-diphosphate phosphohydrolase | H2O + Bactoprenyl diphosphate => Phosphate + H+ + Undecaprenylphosphate | cytosol | 3.6.1.27 | - | -